Biosynthesis of secondary metabolites - Corynebacterium confusum (part 2 of 2)
KEGG pathway ccou01110
Organism: Corynebacterium confusum (Prokaryotes > Bacteria > Actinomycetota > Corynebacterium)
The steps and any description are KEGG's general ones. This genome's genes are matched to them by orthology.

Further reactions
  Oxaloacetate <=> Phosphoenolpyruvate. ITP + Oxaloacetate <=> IDP + Phosphoenolpyruvate + CO2 (R00726, EC 4.1.1.32). Catalysed by phosphoenolpyruvate carboxykinase (GTP): pckG.
  L-Tyrosine <=> 3-(4-Hydroxyphenyl)pyruvate. L-Tyrosine + 2-Oxoglutarate <=> 3-(4-Hydroxyphenyl)pyruvate + L-Glutamate (R00734, EC 2.6.1.9). Catalysed by histidinol-phosphate aminotransferase: pat, hisC.
  Isopentenyl diphosphate + Geranyl diphosphate <=> 2-cis,6-trans-Farnesyl diphosphate. Geranyl diphosphate + Isopentenyl diphosphate <=> 2-cis,6-trans-Farnesyl diphosphate + Diphosphate (R08528, EC 2.5.1.68). Catalysed by short-chain Z-isoprenyl diphosphate synthase: uppS (CCONF_04300).
  Dimethylallyl diphosphate <=> tRNA containing 6-isopentenyladenosine. Dimethylallyl diphosphate + tRNA adenine <=> Diphosphate + tRNA containing 6-isopentenyladenosine (R01122, EC 2.5.1.75). Catalysed by tRNA dimethylallyltransferase: miaA (CCONF_07015).
  Dimethylallyl diphosphate <=> 1-Hydroxy-2-methyl-2-butenyl 4-diphosphate. Dimethylallyl diphosphate + 2 Oxidized ferredoxin + H2O <=> 1-Hydroxy-2-methyl-2-butenyl 4-diphosphate + 2 Reduced ferredoxin + 2 H+ (R08210, EC 1.17.7.4). Catalysed by 4-hydroxy-3-methylbut-2-en-1-yl diphosphate reductase: ispH.
  2,3-Dihydroxybenzoate <=> Enterochelin. 6 ATP + 3 2,3-Dihydroxybenzoate + 3 L-Serine <=> Enterochelin + 6 AMP + 6 Diphosphate (R07644, EC 6.3.2.14). Catalysed by enterobactin synthetase component D / holo-[acyl-carrier protein] synthase: npt (CCONF_07175).
  Diacetyl <=> (S)-Acetoin. Diacetyl + NADH + H+ <=> (S)-Acetoin + NAD+ (R09078, EC 1.1.1.304). Catalysed by meso-butanediol dehydrogenase / (S,S)-butanediol dehydrogenase / diacetyl reductase: budC (CCONF_00785), butA (CCONF_02905).
  L-Valine <=> 3-Methyl-2-oxobutanoic acid. L-Valine + Pyruvate <=> 3-Methyl-2-oxobutanoic acid + L-Alanine (R01215, EC 2.6.1.66). Catalysed by alanine-synthesizing transaminase: alaA (CCONF_10515).
  2-Oxoglutarate <=> Succinyl-CoA. 2-Oxoglutarate + CoA + NAD+ <=> Succinyl-CoA + CO2 + NADH + H+ (R08549, EC 1.2.1.105). Catalysed by dihydrolipoyl dehydrogenase: lpd; multifunctional 2-oxoglutarate metabolism enzyme: odhA (CCONF_04715).
  L-Glutamate <=> L-Glutamyl 5-phosphate. ATP + L-Glutamate <=> ADP + L-Glutamyl 5-phosphate (R00239, EC 2.7.2.11). Catalysed by glutamate 5-kinase: proB (CCONF_08925).
  L-Glutamate <=> N-Acetyl-L-glutamate. Acetyl-CoA + L-Glutamate <=> CoA + N-Acetyl-L-glutamate (R00259, EC 2.3.1.1). Catalysed by glutamate N-acetyltransferase / amino-acid N-acetyltransferase: argJ (CCONF_05615); N-acetylglutamate synthase: CCONF_10205.
  N-Acetyl-L-glutamate <=> N-Acetyl-L-glutamate 5-phosphate. ATP + N-Acetyl-L-glutamate <=> ADP + N-Acetyl-L-glutamate 5-phosphate (R02649, EC 2.7.2.8). Catalysed by acetylglutamate kinase: argB (CCONF_05620).
  Uroporphyrinogen I <=> Coproporphyrinogen I. Uroporphyrinogen I <=> Coproporphyrinogen I + 4 CO2 (R04972, EC 4.1.1.37). Catalysed by uroporphyrinogen decarboxylase: hemE.
  Coproporphyrinogen III <=> Coproporphyrin III. Coproporphyrinogen III + 3 Oxygen <=> Coproporphyrin III + 3 Hydrogen peroxide (R04178, EC 1.3.3.15). Catalysed by protoporphyrinogen/coproporphyrinogen III oxidase: hemY.
  Heme <=> Heme O. Heme + H2O + trans,trans-Farnesyl diphosphate <=> Heme O + Diphosphate (R07411, EC 2.5.1.141). Catalysed by heme o synthase: ctaB (CCONF_06285).
  Heme O <=> Heme A. Heme O + H2O + 2 Acceptor <=> Heme A + 2 Reduced acceptor (R07412, EC 1.17.99.9). Catalysed by heme a synthase: ctaA (CCONF_06275).
  Heme <=> Biliverdin. Heme + 6 Reduced ferredoxin + 3 Oxygen + 6 H+ <=> Biliverdin + Fe2+ + CO + 6 Oxidized ferredoxin + 3 H2O (R11579, EC 1.14.15.20). Catalysed by heme oxygenase (biliverdin-producing, ferredoxin): hmuO (CCONF_01435).
  3-Phospho-D-glycerate <=> 3-Phospho-D-glyceroyl phosphate. ATP + 3-Phospho-D-glycerate <=> ADP + 3-Phospho-D-glyceroyl phosphate (R01512, EC 2.7.2.3). Catalysed by phosphoglycerate kinase: pgk (CCONF_06325).
  3-Phospho-D-glycerate <=> 3-Phosphonooxypyruvate. 3-Phospho-D-glycerate + NAD+ <=> 3-Phosphonooxypyruvate + NADH + H+ (R01513, EC 1.1.1.95). Catalysed by D-3-phosphoglycerate dehydrogenase / 2-oxoglutarate reductase: serA (CCONF_05305).
  L-Serine <=> Pyruvate. L-Serine <=> Pyruvate + Ammonia (R00220, EC 4.3.1.17, 4.3.1.19). Catalysed by L-serine dehydratase: tdcG (CCONF_02380), sdaA (CCONF_04130), sdaB (CCONF_06570); threonine dehydratase: ilvA1 (CCONF_07700), ilvA2 (CCONF_10295).
  L-Serine <=> O-Phospho-L-serine. O-Phospho-L-serine + H2O <=> L-Serine + Orthophosphate (R00582, EC 3.1.3.3). Catalysed by phosphoserine phosphatase: serB3 (CCONF_09415).
  O-Phospho-L-serine <=> 3-Phosphonooxypyruvate. O-Phospho-L-serine + 2-Oxoglutarate <=> 3-Phosphonooxypyruvate + L-Glutamate (R04173, EC 2.6.1.52). Catalysed by phosphoserine aminotransferase: serC (CCONF_03615).
  L-Cystathionine <=> L-Homocysteine. L-Cystathionine + H2O <=> L-Homocysteine + Ammonia + Pyruvate (R01286, EC 4.4.1.13). Catalysed by cysteine-S-conjugate beta-lyase: patB (CCONF_08735).
  2-(2'-Methylthio)ethylmalic acid <=> 3-(2'-Methylthio)ethylmalic acid (R08620, EC 4.2.1.170). Catalysed by 3-isopropylmalate/(R)-2-methylmalate dehydratase large subunit: leuC.
  2-Oxo-5-methylthiopentanoic acid <=> Homomethionine. 2-Oxo-5-methylthiopentanoic acid + L-Amino acid <=> Homomethionine + 2-Oxo acid (R08622, EC 2.6.1.-). Catalysed by branched-chain amino acid aminotransferase: ilvE1.
  L-Homocysteine <=> L-Methionine. 5-Methyltetrahydropteroyltri-L-glutamate + L-Homocysteine <=> Tetrahydropteroyltri-L-glutamate + L-Methionine (R04405, EC 2.1.1.14). Catalysed by 5-methyltetrahydropteroyltriglutamate--homocysteine methyltransferase: metE (CCONF_00135), xecA1 (CCONF_07730).
  D-Glycerate <=> 2-Phospho-D-glycerate. D-Glycerate + ATP <=> 2-Phospho-D-glycerate + ADP (R08572, EC 2.7.1.165). Catalysed by glycerate 2-kinase: garK (CCONF_07555).
  2-Phospho-D-glycerate <=> Phosphoenolpyruvate. 2-Phospho-D-glycerate <=> Phosphoenolpyruvate + H2O (R00658, EC 4.2.1.11). Catalysed by enolase 1/2/3: eno (CCONF_04180).
  2-Phospho-D-glycerate <=> 3-Phospho-D-glycerate (R01518, EC 5.4.2.11). Catalysed by 2,3-bisphosphoglycerate-dependent phosphoglycerate mutase: gpmA (CCONF_01460).
  Ammonia <=> L-Glutamine. L-Glutamine + H2O <=> L-Glutamate + Ammonia (R00256, EC 3.5.1.2, 6.3.5.5). Catalysed by carbamoyl-phosphate synthase large subunit: carB; carbamoyl-phosphate synthase small subunit: carA1; phosphoribosylformylglycinamidine synthase subunit PurQ / glutaminase: purQ (CCONF_09700).
  L-Proline <=> (S)-1-Pyrroline-5-carboxylate. L-Proline + NAD+ <=> (S)-1-Pyrroline-5-carboxylate + NADH + H+ (R01248, EC 1.5.1.2). Catalysed by pyrroline-5-carboxylate reductase: proC (CCONF_01490).
  L-Proline <=> (S)-1-Pyrroline-5-carboxylate. L-Proline + NADP+ <=> (S)-1-Pyrroline-5-carboxylate + NADPH + H+ (R01251, EC 1.5.1.2). Catalysed by pyrroline-5-carboxylate reductase: proC.
  L-Proline <=> (S)-1-Pyrroline-5-carboxylate. L-Proline + Quinone <=> (S)-1-Pyrroline-5-carboxylate + Hydroquinone (R01253, EC 1.5.5.2). Catalysed by RHH-type transcriptional regulator, proline utilization regulon repressor / proline dehydrogenase / delta 1-pyrroline-5-carboxylate dehydrogenase: putA (CCONF_10455).
  ATP + Glycerol <=> ADP + sn-Glycerol 3-phosphate (R00847, EC 2.7.1.30). Catalysed by glycerol kinase: glpK (CCONF_10835).
  Links sn-Glycerol 3-phosphate and Glycerol. sn-Glycerol 3-phosphate + H2O <=> Glycerol + Orthophosphate (R00841, EC 3.1.3.21). Catalysed by glycerol-1-phosphatase: yutF (CCONF_05690).
  Links Triacylglycerol and 1,2-Diacyl-sn-glycerol. Triacylglycerol + H2O <=> 1,2-Diacyl-sn-glycerol + Fatty acid (R02250, EC 3.1.1.3). Catalysed by triacylglycerol lipase: estB1 (CCONF_00465).
  Phosphatidate <=> CDP-diacylglycerol. CTP + Phosphatidate <=> Diphosphate + CDP-diacylglycerol (R01799, EC 2.7.7.41). Catalysed by phosphatidate cytidylyltransferase: cdsA (CCONF_07335).
  Phosphatidate <=> 1-Acyl-sn-glycerol 3-phosphate. Phosphatidate + CoA <=> 1-Acyl-sn-glycerol 3-phosphate + Acyl-CoA (R02241, EC 2.3.1.51). Catalysed by 1-acyl-sn-glycerol-3-phosphate acyltransferase: plsC1 (CCONF_07950).
  Links Triacylglycerol and 1,2-Diacyl-sn-glycerol. Triacylglycerol + CoA <=> 1,2-Diacyl-sn-glycerol + Acyl-CoA (R02251, EC 2.3.1.20). Catalysed by diacylglycerol O-acyltransferase / trehalose O-mycolyltransferase / mycolyltransferase Ag85: fbpC (CCONF_10775).
  Links 1,2-Diacyl-sn-glycerol and Sulfoquinovosyldiacylglycerol. UDP-6-sulfoquinovose + 1,2-Diacyl-sn-glycerol <=> Sulfoquinovosyldiacylglycerol + UDP (R06867). Catalysed by sulfoquinovosyltransferase: mgtA2 (CCONF_04005).
  ADP <=> ATP. ATP + NDP <=> ADP + Nucleoside triphosphate (R00331, EC 2.7.4.6). Catalysed by nucleoside-diphosphate kinase: ndk (CCONF_08985).
  L-Glutamate 5-semialdehyde <=> L-Glutamyl 5-phosphate. L-Glutamate 5-semialdehyde + Orthophosphate + NADP+ <=> L-Glutamyl 5-phosphate + NADPH + H+ (R03313, EC 1.2.1.41). Catalysed by glutamate-5-semialdehyde dehydrogenase: proA (CCONF_08910).
  N-Acetyl-L-glutamate 5-semialdehyde <=> N-Acetyl-L-glutamate 5-phosphate. N-Acetyl-L-glutamate 5-semialdehyde + Orthophosphate + NADP+ <=> N-Acetyl-L-glutamate 5-phosphate + NADPH + H+ (R03443, EC 1.2.1.38). Catalysed by N-acetyl-gamma-glutamyl-phosphate reductase: argC (CCONF_05610).
  L-Ornithine <=> L-Proline. L-Ornithine <=> L-Proline + Ammonia (R00671, EC 4.3.1.12). Catalysed by ornithine cyclodeaminase: rapL (CCONF_05655).
  sn-Glycerol 3-phosphate <=> Glycerone phosphate. sn-Glycerol 3-phosphate + NAD+ <=> Glycerone phosphate + NADH + H+ (R00842, EC 1.1.1.94). Catalysed by glycerol-3-phosphate dehydrogenase (NAD(P)+): gpsA (CCONF_05425).
  sn-Glycerol 3-phosphate <=> Glycerone phosphate. sn-Glycerol 3-phosphate + NADP+ <=> Glycerone phosphate + NADPH + H+ (R00844, EC 1.1.1.94). Catalysed by glycerol-3-phosphate dehydrogenase (NAD(P)+): gpsA.
  D-Ribulose 5-phosphate <=> D-Xylulose 5-phosphate (R01529, EC 5.1.3.1). Catalysed by ribulose-phosphate 3-epimerase: rpe (CCONF_06380).
  2-Polyprenyl-6-methoxy-1,4-benzoquinone <=> 2-Polyprenyl-3-methyl-6-methoxy-1,4-benzoquinone. 2-Polyprenyl-6-methoxy-1,4-benzoquinone + S-Adenosyl-L-methionine <=> 2-Polyprenyl-3-methyl-6-methoxy-1,4-benzoquinone + S-Adenosyl-L-homocysteine (R08774). Catalysed by demethylmenaquinone methyltransferase / 2-methoxy-6-polyprenyl-1,4-benzoquinol methylase: ubiE.
  D-Fructose 6-phosphate <=> D-Fructose 1,6-bisphosphate. ATP + D-Fructose 6-phosphate <=> ADP + D-Fructose 1,6-bisphosphate (R00756, EC 2.7.1.11). Catalysed by ATP-dependent phosphofructokinase / diphosphate-dependent phosphofructokinase: pfkA (CCONF_05210).
  D-Fructose 1,6-bisphosphate <=> Glycerone phosphate + D-Glyceraldehyde 3-phosphate (R01068, EC 4.1.2.13). Catalysed by fructose-bisphosphate aldolase, class II: fba (CCONF_10330).
  D-Glyceraldehyde 3-phosphate <=> Glycerone phosphate (R01015, EC 5.3.1.1). Catalysed by triosephosphate isomerase (TIM): tpiA (CCONF_06320).
  D-Glyceraldehyde 3-phosphate <=> 3-Phospho-D-glyceroyl phosphate. D-Glyceraldehyde 3-phosphate + Orthophosphate + NAD+ <=> 3-Phospho-D-glyceroyl phosphate + NADH + H+ (R01061, EC 1.2.1.12). Catalysed by glyceraldehyde 3-phosphate dehydrogenase (phosphorylating): gap1 (CCONF_04065), gap2 (CCONF_06330).
  D-Glyceraldehyde 3-phosphate + D-Fructose 6-phosphate <=> D-Erythrose 4-phosphate + D-Xylulose 5-phosphate. D-Fructose 6-phosphate + D-Glyceraldehyde 3-phosphate <=> D-Erythrose 4-phosphate + D-Xylulose 5-phosphate (R01067, EC 2.2.1.1). Catalysed by transketolase: tkt (CCONF_06290).
  D-Glyceraldehyde 3-phosphate + Sedoheptulose 7-phosphate <=> D-Xylulose 5-phosphate + D-Ribose 5-phosphate. Sedoheptulose 7-phosphate + D-Glyceraldehyde 3-phosphate <=> D-Ribose 5-phosphate + D-Xylulose 5-phosphate (R01641, EC 2.2.1.1). Catalysed by transketolase: tkt.
  D-Ribose 5-phosphate <=> 5-Phospho-alpha-D-ribose 1-diphosphate. ATP + D-Ribose 5-phosphate <=> AMP + 5-Phospho-alpha-D-ribose 1-diphosphate (R01049, EC 2.7.6.1). Catalysed by ribose-phosphate pyrophosphokinase: prs (CCONF_04100).
  D-Ribose 5-phosphate <=> D-Ribulose 5-phosphate (R01056, EC 5.3.1.6). Catalysed by ribose 5-phosphate isomerase B: rpiB (CCONF_09070).
  D-Glyceraldehyde 3-phosphate + Sedoheptulose 7-phosphate <=> D-Erythrose 4-phosphate + D-Fructose 6-phosphate. Sedoheptulose 7-phosphate + D-Glyceraldehyde 3-phosphate <=> D-Erythrose 4-phosphate + D-Fructose 6-phosphate (R08575, EC 2.2.1.2). Catalysed by transaldolase: tal (CCONF_06295).
  D-Fructose 6-phosphate <=> D-Fructose 1,6-bisphosphate. D-Fructose 1,6-bisphosphate + H2O <=> D-Fructose 6-phosphate + Orthophosphate (R00762, EC 3.1.3.11). Catalysed by fructose-1,6-bisphosphatase II: glpX (CCONF_04360).
  D-Fructose 6-phosphate <=> D-Fructose 1,6-bisphosphate. Diphosphate + D-Fructose 6-phosphate <=> Orthophosphate + D-Fructose 1,6-bisphosphate (R00764, EC 2.7.1.90). Catalysed by ATP-dependent phosphofructokinase / diphosphate-dependent phosphofructokinase: pfkA.
  2-Oxoadipate <=> Glutaryl-CoA. 2-Oxoadipate + CoA + NAD+ <=> Glutaryl-CoA + CO2 + NADH + H+ (R01933, EC 1.2.1.-). Catalysed by dihydrolipoyl dehydrogenase: lpd.
  Indole <=> L-Tryptophan. L-Serine + Indole <=> L-Tryptophan + H2O (R00674, EC 4.2.1.20). Catalysed by tryptophan synthase alpha chain: trpA; tryptophan synthase beta chain: trpB.
  Propanoyl-CoA <=> (S)-Methylmalonyl-CoA. ATP + Propanoyl-CoA + HCO3- <=> ADP + Orthophosphate + (S)-Methylmalonyl-CoA (R01859, EC 6.4.1.3). Catalysed by acetyl-CoA/propionyl-CoA/long-chain acyl-CoA carboxylase, biotin carboxylase, biotin carboxyl carrier protein: accA1, accC; propionyl-CoA/long-chain acyl-CoA carboxylase carboxyl transferase subunit: accD1 (CCONF_02770), accD2 (CCONF_02775); acyl-CoA carboxylase epsilon subunit: CCONF_02765.
  Prephenate <=> 3-(4-Hydroxyphenyl)pyruvate. Prephenate + NAD+ <=> 3-(4-Hydroxyphenyl)pyruvate + CO2 + NADH + H+ (R01728, EC 1.3.1.12). Catalysed by prephenate dehydrogenase: CCONF_00795.
  Isocitrate <=> Oxalosuccinate. Isocitrate + NADP+ <=> Oxalosuccinate + NADPH + H+ (R01899, EC 1.1.1.42). Catalysed by isocitrate dehydrogenase: icd (CCONF_02590).
  Oxalosuccinate <=> 2-Oxoglutarate. Oxalosuccinate <=> 2-Oxoglutarate + CO2 (R00268, EC 1.1.1.42). Catalysed by isocitrate dehydrogenase: icd.
  (S)-Malate <=> Oxaloacetate. (S)-Malate + Quinone <=> Oxaloacetate + Hydroquinone (R00361, EC 1.1.5.4). Catalysed by malate dehydrogenase (quinone): mqo (CCONF_07255).
  (S)-Malate <=> Fumarate. (S)-Malate <=> Fumarate + H2O (R01082, EC 4.2.1.2). Catalysed by fumarate hydratase, class II: fumC (CCONF_04355).
  D-Glucose 1-phosphate <=> alpha-D-Glucose 6-phosphate (R00959, EC 5.4.2.2). Catalysed by phosphoglucomutase: pgm (CCONF_09490).
  alpha-D-Glucose 6-phosphate <=> beta-D-Glucose 6-phosphate (R02739, EC 5.3.1.9). Catalysed by glucose-6-phosphate isomerase: pgi (CCONF_03735).
  beta-D-Glucose 6-phosphate <=> D-Glucono-1,5-lactone 6-phosphate. beta-D-Glucose 6-phosphate + NADP+ <=> D-Glucono-1,5-lactone 6-phosphate + NADPH + H+ (R02736, EC 1.1.1.363, 1.1.1.49). Catalysed by glucose-6-phosphate 1-dehydrogenase: zwf (CCONF_06300).
  D-Glucono-1,5-lactone 6-phosphate <=> 6-Phospho-D-gluconate. D-Glucono-1,5-lactone 6-phosphate + H2O <=> 6-Phospho-D-gluconate (R02035, EC 3.1.1.31). Catalysed by 6-phosphogluconolactonase: pgl (CCONF_06310).
  6-Phospho-D-gluconate <=> D-Ribulose 5-phosphate. 6-Phospho-D-gluconate + NADP+ <=> D-Ribulose 5-phosphate + CO2 + NADPH + H+ (R01528, EC 1.1.1.44). Catalysed by 6-phosphogluconate dehydrogenase: gndA (CCONF_05875).
  6-Phospho-D-gluconate <=> D-Ribulose 5-phosphate. 6-Phospho-D-gluconate + NAD+ <=> D-Ribulose 5-phosphate + CO2 + NADH + H+ (R10221, EC 1.1.1.343). Catalysed by 6-phosphogluconate dehydrogenase: gndA.
  beta-D-Glucose 6-phosphate <=> D-Glucono-1,5-lactone 6-phosphate. beta-D-Glucose 6-phosphate + NAD+ <=> D-Glucono-1,5-lactone 6-phosphate + NADH + H+ (R10907, EC 1.1.1.363). Catalysed by glucose-6-phosphate 1-dehydrogenase: zwf.
  alpha-D-Glucose 6-phosphate <=> beta-D-Fructose 6-phosphate (R02740, EC 5.3.1.9). Catalysed by glucose-6-phosphate isomerase: pgi.
  alpha-D-Glucose 6-phosphate <=> D-Fructose 6-phosphate (R13199, EC 5.3.1.9). Catalysed by glucose-6-phosphate isomerase: pgi.
  D-Glucose 1-phosphate <=> D-Glucose 6-phosphate (R08639, EC 5.4.2.2). Catalysed by phosphoglucomutase: pgm.
  D-Glucose 6-phosphate <=> D-Glucose. ATP + D-Glucose <=> ADP + D-Glucose 6-phosphate (R00299, EC 2.7.1.2). Catalysed by glucokinase: glkA (CCONF_07955).
  D-Gluconic acid <=> 6-Phospho-D-gluconate. ATP + D-Gluconic acid <=> ADP + 6-Phospho-D-gluconate (R01737, EC 2.7.1.12). Catalysed by gluconokinase: gntK (CCONF_02940).
  D-Glucose 6-phosphate <=> D-Fructose 6-phosphate (R00771, EC 5.3.1.9). Catalysed by glucose-6-phosphate isomerase: pgi.
  D-Glucose 6-phosphate <=> 1D-myo-Inositol 3-phosphate (R07324, EC 5.5.1.4). Catalysed by myo-inositol-1-phosphate synthase: ino1 (CCONF_11095).
  1D-myo-Inositol 3-phosphate <=> myo-Inositol. 1D-myo-Inositol 3-phosphate + H2O <=> myo-Inositol + Orthophosphate (R01187, EC 3.1.3.25). Catalysed by myo-inositol-1(or 4)-monophosphatase: impA (CCONF_07600).
  Starch <=> D-Glucose 1-phosphate. Starch + Orthophosphate <=> Amylose + D-Glucose 1-phosphate (R02111, EC 2.4.1.1). Catalysed by glycogen phosphorylase: glgP (CCONF_07570); 4-alpha-glucanotransferase: malQ (CCONF_08700).
  Starch <=> Maltose + Dextrin. Starch <=> Dextrin + Maltose (R02112, EC 3.2.1.1). Catalysed by maltose alpha-D-glucosyltransferase / alpha-amylase: treS (CCONF_02795).
  Maltodextrin <=> Maltose. Maltodextrin + H2O <=> Maltose (R11262, EC 3.2.1.1). Catalysed by maltose alpha-D-glucosyltransferase / alpha-amylase: treS.
  L-Homoserine <=> O-Succinyl-L-homoserine. Succinyl-CoA + L-Homoserine <=> CoA + O-Succinyl-L-homoserine (R01777, EC 2.3.1.46). Catalysed by homoserine O-acetyltransferase/O-succinyltransferase: metX (CCONF_02540).
  O-Succinyl-L-homoserine <=> Succinate + L-Cystathionine. O-Succinyl-L-homoserine + L-Cysteine <=> L-Cystathionine + Succinate (R03260, EC 2.5.1.48). Catalysed by cystathionine gamma-synthase: metB (CCONF_09135).
  Succinate <=> Fumarate. Quinone + Succinate <=> Hydroquinone + Fumarate (R02164, EC 1.3.5.1). Catalysed by succinate dehydrogenase flavoprotein subunit: frdA (CCONF_01265); succinate dehydrogenase iron-sulfur subunit: frdB (CCONF_01270); succinate dehydrogenase cytochrome b subunit: CCONF_01260.
  Succinate <=> Succinyl-CoA. Succinyl-CoA + Acetate <=> Acetyl-CoA + Succinate (R10343, EC 2.8.3.18). Catalysed by succinyl-CoA:acetate CoA-transferase: cat1 (CCONF_09590).
  L-Threonine <=> 2-Oxobutanoate. L-Threonine <=> 2-Oxobutanoate + Ammonia (R00996, EC 4.3.1.19). Catalysed by threonine dehydratase: ilvA1, ilvA2.
  Fe-coproporphyrin III <=> Coproporphyrin III. Fe-coproporphyrin III + 2 H+ <=> Coproporphyrin III + Fe2+ (R11329, EC 4.99.1.9). Catalysed by protoporphyrin/coproporphyrin ferrochelatase: hemH.
  Aminofructose 6-phosphate <=> Iminoerythrose 4-phosphate. Aminofructose 6-phosphate + D-Ribose 5-phosphate <=> Iminoerythrose 4-phosphate + Sedoheptulose 7-phosphate (R06590, EC 2.2.1.1). Catalysed by transketolase: tkt.
  AMP <=> ADP. ATP + AMP <=> 2 ADP (R00127, EC 2.7.4.3). Catalysed by adenylate kinase: adk (CCONF_02115).
  IMP <=> 1-(5'-Phosphoribosyl)-5-formamido-4-imidazolecarboxamide. IMP + H2O <=> 1-(5'-Phosphoribosyl)-5-formamido-4-imidazolecarboxamide (R01127, EC 3.5.4.10). Catalysed by phosphoribosylaminoimidazolecarboxamide formyltransferase / IMP cyclohydrolase: purH (CCONF_03775).
  IMP <=> Xanthosine 5'-phosphate. IMP + NAD+ + H2O <=> Xanthosine 5'-phosphate + NADH + H+ (R01130, EC 1.1.1.205). Catalysed by IMP dehydrogenase: guaB (CCONF_02420), CCONF_02425.
  Xanthosine 5'-phosphate <=> Xanthosine. Xanthosine 5'-phosphate + H2O <=> Xanthosine + Orthophosphate (R02719, EC 3.1.3.5). Catalysed by 5'-nucleotidase: yhcR (CCONF_06620); 5'-nucleotidase: nagD (CCONF_08255).
  Xanthosine <=> Xanthine. Xanthosine + H2O <=> Xanthine + D-Ribose (R02143, EC 3.2.2.1). Catalysed by purine nucleosidase: rihA1 (CCONF_06180).
  L-Asparagine <=> L-Aspartate. L-Asparagine + H2O <=> L-Aspartate + Ammonia (R00485, EC 3.5.1.1). Catalysed by L-asparaginase: ansA (CCONF_07770).
  Sulfate <=> Adenylyl sulfate. ATP + Sulfate <=> Diphosphate + Adenylyl sulfate (R00529, EC 2.7.7.4). Catalysed by sulfate adenylyltransferase subunit 1: cysNC (CCONF_10470); sulfate adenylyltransferase subunit 2: cysD (CCONF_10475).
  L-Asparagine <=> L-Aspartate. ATP + L-Aspartate + L-Glutamine + H2O <=> AMP + Diphosphate + L-Asparagine + L-Glutamate (R00578, EC 6.3.5.4). Catalysed by asparagine synthase (glutamine-hydrolysing): asnB (CCONF_08010).
  (S)-Lactate <=> Pyruvate. (S)-Lactate + NAD+ <=> Pyruvate + NADH + H+ (R00703, EC 1.1.1.27). Catalysed by L-lactate dehydrogenase: ldh (CCONF_10285).
  Ethanol <=> Acetaldehyde. Ethanol + NAD+ <=> Acetaldehyde + NADH + H+ (R00754, EC 1.1.1.1). Catalysed by alcohol dehydrogenase, propanol-preferring: adh1 (CCONF_04160), adh2 (CCONF_04745).
  5-Phosphoribosylamine <=> 5-Phospho-alpha-D-ribose 1-diphosphate. 5-Phosphoribosylamine + Diphosphate + L-Glutamate <=> L-Glutamine + 5-Phospho-alpha-D-ribose 1-diphosphate + H2O (R01072, EC 2.4.2.14). Catalysed by amidophosphoribosyltransferase: purF (CCONF_09665).
  L-Leucine <=> 4-Methyl-2-oxopentanoate. L-Leucine + 2-Oxoglutarate <=> 4-Methyl-2-oxopentanoate + L-Glutamate (R01090, EC 2.6.1.42). Catalysed by branched-chain amino acid aminotransferase: ilvE1.
  alpha-D-Glucose <=> beta-D-Glucose (R01602, EC 5.1.3.3). Catalysed by aldose 1-epimerase: galM (CCONF_03375).
  beta-D-Glucose <=> beta-D-Glucose 6-phosphate. ATP + beta-D-Glucose <=> ADP + beta-D-Glucose 6-phosphate (R01600, EC 2.7.1.2). Catalysed by glucokinase: glkA.
  beta-D-Glucose <=> beta-D-Glucose 6-phosphate. Polyphosphate + beta-D-Glucose <=> Polyphosphate + beta-D-Glucose 6-phosphate (R02187, EC 2.7.1.63). Catalysed by polyphosphate glucokinase: ppgK (CCONF_06835).
  Apo-[acyl-carrier protein] <=> Acyl-carrier protein. CoA + Apo-[acyl-carrier protein] <=> Adenosine 3',5'-bisphosphate + Acyl-carrier protein (R01625, EC 2.7.8.7). Catalysed by holo-[acyl-carrier protein] synthase: acpS (CCONF_09295); enterobactin synthetase component D / holo-[acyl-carrier protein] synthase: npt.
  alpha-D-Glucose <=> alpha-D-Glucose 6-phosphate. ATP + alpha-D-Glucose <=> ADP + alpha-D-Glucose 6-phosphate (R01786, EC 2.7.1.2). Catalysed by glucokinase: glkA.
  alpha-D-Glucose <=> alpha-D-Glucose 6-phosphate. Polyphosphate + alpha-D-Glucose <=> Polyphosphate + alpha-D-Glucose 6-phosphate (R02189, EC 2.7.1.63). Catalysed by polyphosphate glucokinase: ppgK.
  N-Acetylornithine <=> N-Acetyl-L-glutamate 5-semialdehyde. N-Acetylornithine + 2-Oxoglutarate <=> N-Acetyl-L-glutamate 5-semialdehyde + L-Glutamate (R02283, EC 2.6.1.11). Catalysed by acetylornithine/N-succinyldiaminopimelate aminotransferase: argD (CCONF_05625).
  (R,R)-Butane-2,3-diol <=> (R)-Acetoin. (R,R)-Butane-2,3-diol + NAD+ <=> (R)-Acetoin + NADH + H+ (R02946, EC 1.1.1.4). Catalysed by meso-butanediol dehydrogenase / (S,S)-butanediol dehydrogenase / diacetyl reductase: budC, butA.
  (S,S)-Butane-2,3-diol <=> (S)-Acetoin. (S,S)-Butane-2,3-diol + NAD+ <=> (S)-Acetoin + NADH + H+ (R03707, EC 1.1.1.76). Catalysed by meso-butanediol dehydrogenase / (S,S)-butanediol dehydrogenase / diacetyl reductase: budC, butA.
  5-Phosphoribosylamine <=> 5'-Phosphoribosylglycinamide. ATP + 5-Phosphoribosylamine + Glycine <=> ADP + Orthophosphate + 5'-Phosphoribosylglycinamide (R04144, EC 6.3.4.13). Catalysed by phosphoribosylamine---glycine ligase: purD (CCONF_09750).
  5'-Phosphoribosylglycinamide <=> 5'-Phosphoribosyl-N-formylglycinamide. 10-Formyltetrahydrofolate + 5'-Phosphoribosylglycinamide <=> Tetrahydrofolate + 5'-Phosphoribosyl-N-formylglycinamide (R04325, EC 2.1.2.2). Catalysed by phosphoribosylglycinamide formyltransferase 1: purN (CCONF_03770).
  5'-Phosphoribosyl-N-formylglycinamide <=> 2-(Formamido)-N1-(5'-phosphoribosyl)acetamidine. ATP + 5'-Phosphoribosyl-N-formylglycinamide + L-Glutamine + H2O <=> ADP + Orthophosphate + 2-(Formamido)-N1-(5'-phosphoribosyl)acetamidine + L-Glutamate (R04463, EC 6.3.5.3). Catalysed by phosphoribosylformylglycinamidine synthase subunit PurS: CCONF_09705; phosphoribosylformylglycinamidine synthase subunit PurQ / glutaminase: purQ; phosphoribosylformylglycinamidine synthase subunit PurL: purL (CCONF_09695).
  2-(Formamido)-N1-(5'-phosphoribosyl)acetamidine <=> Aminoimidazole ribotide. ATP + 2-(Formamido)-N1-(5'-phosphoribosyl)acetamidine <=> ADP + Orthophosphate + Aminoimidazole ribotide (R04208, EC 6.3.3.1). Catalysed by phosphoribosylformylglycinamidine cyclo-ligase: purM (CCONF_09660).
  Aminoimidazole ribotide <=> 5-Carboxyamino-1-(5-phospho-D-ribosyl)imidazole. ATP + Aminoimidazole ribotide + HCO3- <=> ADP + Orthophosphate + 5-Carboxyamino-1-(5-phospho-D-ribosyl)imidazole (R07404, EC 6.3.4.18). Catalysed by 5-(carboxyamino)imidazole ribonucleotide synthase: purK (CCONF_02830).
  5-Carboxyamino-1-(5-phospho-D-ribosyl)imidazole <=> 1-(5-Phospho-D-ribosyl)-5-amino-4-imidazolecarboxylate (R07405, EC 5.4.99.18). Catalysed by 5-(carboxyamino)imidazole ribonucleotide mutase: purE (CCONF_02835).
  1-(5-Phospho-D-ribosyl)-5-amino-4-imidazolecarboxylate <=> 1-(5'-Phosphoribosyl)-5-amino-4-(N-succinocarboxamide)-imidazole. ATP + 1-(5-Phospho-D-ribosyl)-5-amino-4-imidazolecarboxylate + L-Aspartate <=> ADP + Orthophosphate + 1-(5'-Phosphoribosyl)-5-amino-4-(N-succinocarboxamide)-imidazole (R04591, EC 6.3.2.6). Catalysed by phosphoribosylaminoimidazole-succinocarboxamide synthase: purC (CCONF_09725).
  1-(5'-Phosphoribosyl)-5-amino-4-(N-succinocarboxamide)-imidazole <=> 1-(5'-Phosphoribosyl)-5-amino-4-imidazolecarboxamide. 1-(5'-Phosphoribosyl)-5-amino-4-(N-succinocarboxamide)-imidazole <=> Fumarate + 1-(5'-Phosphoribosyl)-5-amino-4-imidazolecarboxamide (R04559, EC 4.3.2.2). Catalysed by adenylosuccinate lyase: purB (CCONF_09730).
  1-(5'-Phosphoribosyl)-5-amino-4-imidazolecarboxamide <=> 1-(5'-Phosphoribosyl)-5-formamido-4-imidazolecarboxamide. 10-Formyltetrahydrofolate + 1-(5'-Phosphoribosyl)-5-amino-4-imidazolecarboxamide <=> Tetrahydrofolate + 1-(5'-Phosphoribosyl)-5-formamido-4-imidazolecarboxamide (R04560, EC 2.1.2.3). Catalysed by phosphoribosylaminoimidazolecarboxamide formyltransferase / IMP cyclohydrolase: purH.
  5'-Phosphoribosylglycinamide <=> 5'-Phosphoribosyl-N-formylglycinamide. Formate + ATP + 5'-Phosphoribosylglycinamide <=> ADP + Orthophosphate + 5'-Phosphoribosyl-N-formylglycinamide (R06974, EC 6.3.1.21). Catalysed by phosphoribosylglycinamide formyltransferase 2: purT (CCONF_10310).
  2-Octaprenyl-6-methoxy-1,4-benzoquinone <=> 2-Octaprenyl-3-methyl-6-methoxy-1,4-benzoquinone. 2-Octaprenyl-6-methoxy-1,4-benzoquinone + S-Adenosyl-L-methionine <=> 2-Octaprenyl-3-methyl-6-methoxy-1,4-benzoquinone + S-Adenosyl-L-homocysteine (R04990). Catalysed by demethylmenaquinone methyltransferase / 2-methoxy-6-polyprenyl-1,4-benzoquinol methylase: ubiE.
  meso-2,3-Butanediol <=> (R)-Acetoin. meso-2,3-Butanediol + NAD+ <=> (R)-Acetoin + NADH + H+ (R10505, EC 1.1.1.-). Catalysed by meso-butanediol dehydrogenase / (S,S)-butanediol dehydrogenase / diacetyl reductase: budC, butA.
  Very-long-chain acyl-CoA <=> Very-long-chain alpha-carboxyacyl-CoA. ATP + Very-long-chain acyl-CoA + HCO3- <=> ADP + Orthophosphate + Very-long-chain alpha-carboxyacyl-CoA (R13256, EC 6.4.1.-). Catalysed by acetyl-CoA/propionyl-CoA/long-chain acyl-CoA carboxylase, biotin carboxylase, biotin carboxyl carrier protein: accA1, accC; long-chain acyl-CoA carboxylase carboxyl transferase subunit: accD3 (CCONF_10745); propionyl-CoA/long-chain acyl-CoA carboxylase carboxyl transferase subunit: accD1, accD2; acyl-CoA carboxylase epsilon subunit: CCONF_02765.
  Meromycolic acid <=> Meromycoloyl-[acp Pks13]. ATP + Meromycolic acid + Acyl-carrier protein <=> AMP + Diphosphate + Meromycoloyl-[acp Pks13] (R13274, EC 6.2.1.-). Catalysed by fatty acyl-AMP ligase FadD32: CCONF_10755.
  Trehalose mycolic-beta-ketoester <=> Trehalose monomycolate. Trehalose monomycolate + NADP+ <=> Trehalose mycolic-beta-ketoester + NADPH + H+ (R13276). Catalysed by mycolic acid reductase: fabG2 (CCONF_09220).
  Trehalose monomycolate <=> Trehalose dimycolate + alpha,alpha-Trehalose. 2 Trehalose monomycolate <=> alpha,alpha-Trehalose + Trehalose dimycolate (R13277, EC 2.3.1.122). Catalysed by diacylglycerol O-acyltransferase / trehalose O-mycolyltransferase / mycolyltransferase Ag85: fbpC.
  Links Sinigrin and Sinigrin-6-phosphate. Sinigrin + Protein N(pi)-phospho-L-histidine <=> Sinigrin-6-phosphate + Protein histidine (R13791, EC 2.7.1.-). Catalysed by beta-glucoside PTS system EIICBA component: bglF (CCONF_05530).
  UDP-glucose <=> D-Glucose 1-phosphate. UTP + D-Glucose 1-phosphate <=> Diphosphate + UDP-glucose (R00289, EC 2.7.7.9). Catalysed by UTP--glucose-1-phosphate uridylyltransferase: gtaB (CCONF_03875).
  Sucrose <=> D-Fructose. Sucrose + H2O <=> D-Fructose + D-Glucose (R00801, EC 3.2.1.26). Catalysed by beta-fructofuranosidase: scrB (CCONF_04670).
  UDP-glucose <=> alpha,alpha'-Trehalose 6-phosphate. UDP-glucose + alpha-D-Glucose 6-phosphate <=> UDP + alpha,alpha'-Trehalose 6-phosphate (R02737, EC 2.4.1.15). Catalysed by trehalose 6-phosphate synthase: otsA (CCONF_09800).
  alpha,alpha'-Trehalose 6-phosphate <=> alpha,alpha-Trehalose. alpha,alpha'-Trehalose 6-phosphate + H2O <=> alpha,alpha-Trehalose + Orthophosphate (R02778, EC 3.1.3.12). Catalysed by trehalose 6-phosphate phosphatase: otsB (CCONF_09810).
  Links UDP-glucose and UDP-6-sulfoquinovose. UDP-glucose + Sulfite <=> UDP-6-sulfoquinovose + H2O (R05775, EC 3.13.1.1). Catalysed by UDP-sulfoquinovose synthase: galE1 (CCONF_04010).
  Enzyme N6-(dihydrolipoyl)lysine + NAD+ <=> Enzyme N6-(lipoyl)lysine + NADH + H+ (R07618, EC 1.8.1.4). Catalysed by dihydrolipoyl dehydrogenase: lpd.

Other genes on the map
  pvdA (CCONF_00290): L-ornithine 5-monooxygenase [K10531; EC 1.14.13.195, 1.14.13.196]
  ppsA1 (CCONF_10750): Phthiocerol/phenolphthiocerol synthesis polyketide synthase type I PpsA [K12437]

Modules complete in this genome
  Valine/isoleucine biosynthesis, pyruvate => valine / 2-oxobutanoate => isoleucine (M00019)
  Cysteine biosynthesis, serine => cysteine (M00021)
  Tryptophan biosynthesis, chorismate => tryptophan (M00023)
  C10-C20 isoprenoid biosynthesis, bacteria (M00364)
  C10-C20 isoprenoid biosynthesis, archaea (M00365)
  Threonine biosynthesis, aspartate => homoserine => threonine (M00018)
  C5 isoprenoid biosynthesis, non-mevalonate pathway (M00096)
  Leucine biosynthesis, 2-oxoisovalerate => 2-oxoisocaproate (M00432)
  dTDP-L-Rha biosynthesis, Glc-1P => dTDP-L-Rha (M00793)
